pyruvate fermentation to ethanol II in Isoalcanivorax pacificus
Subsystem of Alcanivorax-pacificus (paromita98/RECONSTRUCTION-OF-GENOME-SCALE-METABOLIC-MODEL), a genome-scale metabolic model of Isoalcanivorax pacificus. It holds 21 reactions and 3 genes.

1. pyruvate:thiamin diphosphate acetaldehydetransferase (decarboxylating) (rxn00011_c0), EC 1.2.4.1
   H+ + Pyruvate + TPP -> CO2 + 2-Hydroxyethyl-ThPP  (cytosol)
   Genes: (NZ_CP004387_1_1315113_1313485 or NZ_CP004387_1_705470_707179) and NZ_CP004387_1_707182_707664

2. rxn00544 (rxn00544_c0), EC 4.1.1.1
   TPP + Acetaldehyde <-> 2-Hydroxyethyl-ThPP  (cytosol)

3. pyruvate carboxy-lyase (acetaldehyde-forming) (rxn00168_c0), EC 4.1.1.1
   H+ + Pyruvate -> CO2 + Acetaldehyde  (cytosol)

4. Ethanol:NAD+ oxidoreductase (rxn00543_c0), EC 1.1.1.1
   NAD + Ethanol <-> H+ + NADH + Acetaldehyde  (cytosol)

5. Glycerol:NAD+ oxidoreductase (rxn00763_c0), EC 1.1.1.1
   NAD + Glycerol <-> H+ + NADH + D-Glyceraldehyde  (cytosol)

6. Retinol:NAD+ oxidoreductase (rxn01530_c0), EC 1.1.1.1
   NAD + Retinol <-> H+ + Retinal + NADH  (cytosol)

7. Propane-1,3-diol:NAD+ 1-oxidoreductase (rxn01710_c0), EC 1.1.1.1
   H+ + NADH + Propanal <-> NAD + Optal  (cytosol)

8. Phenylethylalcohol:NAD+ oxidoreductase (rxn01902_c0), EC 1.1.1.1
   NAD + 2-phenylethanol <-> H+ + NADH + alpha-Tolualdehyde  (cytosol)

9. 4-Hydroxyphenylethanol:NAD+ oxidoreductase (rxn02996_c0), EC 1.1.1.1
   NAD + Tyrosol <-> H+ + NADH + 4-Hydroxyphenylacetaldehyde  (cytosol)

10. rxn03282 (rxn03282_c0), EC 1.1.1.1
   NAD + 5beta-Cholestane-3alpha,7alpha,26-triol <-> H+ + NADH + 3alpha,7alpha-Dihydroxy-5beta-cholestan-26-al  (cytosol)

11. 3,4-Dihydroxyphenylethyleneglycol:NAD+ oxidoreductase (rxn03333_c0), EC 1.1.1.1
   NAD + 3,4-Dihydroxyphenylethyleneglycol <-> H+ + NADH + 3,4-Dihydroxymandelaldehyde  (cytosol)

12. 3-Methylbutanol:NAD(P) oxidoreductase (rxn03955_c0), EC 1.1.1.1
   NAD + Isoamyl alcohol <-> H+ + NADH + 3-Methylbutanal  (cytosol)

13. 1-hydroxymethylnaphthalene:NAD+ oxidoreductase (rxn04726_c0), EC 1.1.1.1
   NAD + 1-Naphthalenemethanol <-> H+ + NADH + 1-Naphthaldehyde  (cytosol)

14. (2-naphthyl)methanol:NAD+ oxidoreductase (rxn04736_c0), EC 1.1.1.1
   NAD + (2-Naphthyl)methanol <-> H+ + NADH + 2-Naphthaldehyde  (cytosol)

15. Trichloroethanol:NAD+ oxidoreductase (rxn04908_c0), EC 1.1.1.1
   H+ + NADH + Chloral hydrate -> H2O + NAD + Trichloroethanol  (cytosol)

16. alcophosphamide:NAD+ oxidoreductase (rxn11809_c0), EC 1.1.1.1
   H+ + NADH + Aldophosphamide <-> NAD + Alcophosphamide  (cytosol)

17. 2-phenyl-1,3-propanediol monocarbamate:NAD+ oxidoreductase (rxn11834_c0), EC 1.1.1.1
   NAD + 2-Phenyl-1,3-propanediol monocarbamate <-> H+ + NADH + 3-Carbamoyl-2-phenylpropionaldehyde  (cytosol)

18. 4-hydroxy-5-phenyltetrahydro-1,3-oxazin-2-one:NAD+ oxidoreductase (rxn11838_c0), EC 1.1.1.1
   NAD + 4-Hydroxy-5-phenyltetrahydro-1,3-oxazin-2-one <-> H+ + NADH + 5-Phenyl-1,3-oxazinane-2,4-dione  (cytosol)

19. 4-Methyl-2-oxopentanoate decarboxylase (rxn13209_c0), EC 4.1.1.1
   H+ + 4MOP -> CO2 + 3-Methylbutanal  (cytosol)

20. trans-3-Chloro-2-propene-1-ol:NAD+ oxidoreductase (rxn14054_c0), EC 1.1.1.1
   NAD + trans-3-Chloro-2-propene-1-ol <-> H+ + NADH + 3-Chloroallyl aldehyde  (cytosol)

21. cis-3-Chloro-2-propene-1-ol:NAD+ oxidoreductase (rxn14089_c0), EC 1.1.1.1
   NAD + cis-3-Chloro-2-propene-1-ol <-> H+ + NADH + cis-3-Chloroallyl aldehyde  (cytosol)